modelPP_HSA (edkerk/pcSecYeastSpecies): Exchange and demand reactions (part 2 of 4)
Organism: Komagataella phaffii GS115
4392 reactions.

Boundary reactions, cytoplasm, leaves the system: EAR80ym_no_2_rvs_complex; ECOAH1x_no_1_fwd_complex; ECOAH1x_no_2_fwd_complex; ECOAH2p_no_1_fwd_complex; ECOAH2p_no_2_fwd_complex; ECOAH3x_no_1_fwd_complex; ECOAH3x_no_2_fwd_complex; ETFQO_no_1_fwd_complex; ETFQO_no_1_rvs_complex; FACOAE160_no_1_fwd_complex; FACOAE180_no_1_fwd_complex; FACOAL180_no_1_fwd_complex; FACOAL180_no_2_fwd_complex; FACOAL180_no_3_fwd_complex; FACOAL183_no_1_fwd_complex; FACOAL183_no_2_fwd_complex; FACOAL183_no_3_fwd_complex; FALDH2_no_1_fwd_complex; FALGTHLs_no_1_fwd_complex; FEROc_no_1_fwd_complex; FOLD3_no_1_fwd_complex; FRDO_no_1_fwd_complex; FRDO_no_1_rvs_complex; G12MT1_no_1_fwd_complex; G12MT2_no_1_fwd_complex; G13MT_no_1_fwd_complex; G16MT_no_1_fwd_complex; GLCNACPT_no_1_fwd_complex; GLCNACT_no_1_fwd_complex; GLCNACT_no_2_fwd_complex; GLNtm_no_1_fwd_complex; GLNtm_no_1_rvs_complex; GLNTRAT_no_1_fwd_complex; GLNTRATm_no_1_fwd_complex; GLUSy_no_1_fwd_complex; GLYO_no_1_fwd_complex; GLYtm_no_1_fwd_complex; GLYtm_no_1_rvs_complex; GLYTRSm_no_1_fwd_complex; GNK_no_1_fwd_complex; GPDDA2_no_1_fwd_complex; GPIMTer_no_1_fwd_complex; GPIMTer_no_2_fwd_complex; GPIMTer_no_3_fwd_complex; GPIMTer_no_4_fwd_complex; GPIMTer_no_5_fwd_complex; GPIMTer_no_6_fwd_complex; GPIMTer_no_7_fwd_complex; GPIMTer_no_8_fwd_complex; GPIMTer_no_9_fwd_complex; GPIMTer_no_10_fwd_complex; GPIMTer_no_11_fwd_complex; GPIMTer_no_12_fwd_complex; GPIMTer_no_13_fwd_complex; GPIMTer_no_14_fwd_complex; GTHRDHpp_no_1_fwd_complex; GUACYC_no_1_fwd_complex; H5MTer_no_1_fwd_complex; H5MTer_no_2_fwd_complex; H5MTer_no_3_fwd_complex; H5MTer_no_4_fwd_complex; H5MTer_no_5_fwd_complex; H5MTer_no_6_fwd_complex; H5MTer_no_7_fwd_complex; H5MTer_no_8_fwd_complex; H5MTer_no_9_fwd_complex; H5MTer_no_10_fwd_complex; H5MTer_no_11_fwd_complex; H5MTer_no_12_fwd_complex; H5MTer_no_13_fwd_complex; H5MTer_no_14_fwd_complex; H5MTer_no_15_fwd_complex; H6ET3er_no_1_fwd_complex; H6ET3er_no_2_fwd_complex; H6MTer_no_1_fwd_complex; H6MTer_no_1_rvs_complex; H6MTer_no_2_fwd_complex; H6MTer_no_2_rvs_complex; H6MTer_no_3_fwd_complex; H6MTer_no_3_rvs_complex; H6MTer_no_4_fwd_complex; H6MTer_no_4_rvs_complex; H6MTer_no_5_fwd_complex; H6MTer_no_5_rvs_complex; H6MTer_no_6_fwd_complex; H6MTer_no_6_rvs_complex; H6MTer_no_7_fwd_complex; H6MTer_no_7_rvs_complex; H6MTer_no_8_fwd_complex; H6MTer_no_8_rvs_complex; H6MTer_no_9_fwd_complex; H6MTer_no_9_rvs_complex; H6MTer_no_10_fwd_complex; H6MTer_no_10_rvs_complex; H6MTer_no_11_fwd_complex; H6MTer_no_11_rvs_complex; H6MTer_no_12_fwd_complex; H6MTer_no_12_rvs_complex; H6MTer_no_13_fwd_complex; H6MTer_no_13_rvs_complex; H6MTer_no_14_fwd_complex; H6MTer_no_14_rvs_complex; H6MTer_no_15_fwd_complex; H6MTer_no_15_rvs_complex; H6MTg_no_1_fwd_complex; H6MTg_no_1_rvs_complex; HACD1x_no_1_fwd_complex; HACD1x_no_2_fwd_complex; HACD2x_no_1_fwd_complex; HACD2x_no_2_fwd_complex; HACD3x_no_1_fwd_complex; HACD3x_no_2_fwd_complex; HACDp20_no_1_fwd_complex; HACDp20_no_2_fwd_complex; HACDp22_no_1_fwd_complex; HACDp22_no_2_fwd_complex; HACDp24_no_1_fwd_complex; HACDp24_no_2_fwd_complex; HSERTAm_no_1_fwd_complex; HSERTAm_no_1_rvs_complex; HXAND_no_1_fwd_complex; KAS14m_no_1_fwd_complex; KATp20_no_1_fwd_complex; KATp22_no_1_fwd_complex; KATp24_no_1_fwd_complex; KYNAKGAT_no_1_fwd_complex; LFORKYNHYD_no_1_fwd_complex; LPASE_no_1_fwd_complex; LPASE_no_2_fwd_complex; lplipa2_no_1_fwd_complex; lplipa2_no_2_fwd_complex; LTA4H_no_1_fwd_complex; LYSMTF1n_no_1_fwd_complex; LYSMTF1n_no_2_fwd_complex; LYSMTF1n_no_3_fwd_complex; LYSMTF2n_no_1_fwd_complex; LYSMTF2n_no_2_fwd_complex; LYSMTF3n_no_1_fwd_complex; LYSMTF3n_no_2_fwd_complex; M4BET2er_no_1_fwd_complex; M4BET2er_no_1_rvs_complex; M4CET3er_no_1_fwd_complex; M4CET3er_no_1_rvs_complex; MAN1PT2_no_1_fwd_complex; MAN1PT2_no_1_rvs_complex; MAN1PT2_no_2_fwd_complex; MAN1PT2_no_2_rvs_complex; MAOX_no_1_fwd_complex; MAOX_no_2_fwd_complex; MAOX_no_3_fwd_complex.

Boundary reactions, cytoplasm, leaves the system: MCITD_no_1_fwd_complex; ME1_no_1_fwd_complex; MG1er_no_1_fwd_complex; MG2er_no_1_fwd_complex; MG3er_no_1_fwd_complex; MI13PP_no_1_fwd_complex; MI145P6Kc_no_1_fwd_complex; MI145PP_no_1_fwd_complex; MI145PP_no_2_fwd_complex; MI145PP_no_3_fwd_complex; MI145PP_no_4_fwd_complex; MI14PP_no_1_fwd_complex; MI14PP_no_1_rvs_complex; MI14PP_no_2_fwd_complex; MI14PP_no_2_rvs_complex; MI14PP_no_3_fwd_complex; MI14PP_no_3_rvs_complex; MI14PP_no_4_fwd_complex; MI14PP_no_4_rvs_complex; MI3PP_no_1_fwd_complex; MI4PP_no_1_fwd_complex; MI4PP_no_1_rvs_complex; MI4PP_no_2_fwd_complex; MI4PP_no_2_rvs_complex; MI4PP_no_3_fwd_complex; MI4PP_no_3_rvs_complex; MM8Ber_no_1_fwd_complex; MM8Ber_no_2_fwd_complex; MMTSAO_no_1_fwd_complex; NADDP_no_1_fwd_complex; NICRNS_no_1_fwd_complex; NODOx_no_1_fwd_complex; NODOx_no_1_rvs_complex; NP1_no_1_fwd_complex; NP1_no_1_rvs_complex; NTP1_no_1_fwd_complex; NTP1_no_2_fwd_complex; NTP1_no_3_fwd_complex; NTP1_no_4_fwd_complex; NTP1_no_5_fwd_complex; NTP1_no_6_fwd_complex; NTP1_no_7_fwd_complex; NTP1_no_8_fwd_complex; NTP1_no_9_fwd_complex; NTP1_no_10_fwd_complex; NTP1_no_11_fwd_complex; NTP1_no_12_fwd_complex; NTP1_no_13_fwd_complex; NTP1_no_14_fwd_complex; NTP1_no_15_fwd_complex; NTP1_no_16_fwd_complex; NTP1_no_17_fwd_complex; NTP1_no_18_fwd_complex; NTP1_no_19_fwd_complex; NTP1_no_20_fwd_complex; NTP1_no_21_fwd_complex; NTP1_no_22_fwd_complex; NTP1_no_23_fwd_complex; NTP1_no_24_fwd_complex; NTP1_no_25_fwd_complex; NTP1er_no_1_fwd_complex; NTP1er_no_2_fwd_complex; NTP1er_no_3_fwd_complex; NTP1er_no_4_fwd_complex; NTP1g_no_1_fwd_complex; NTP1g_no_2_fwd_complex; NTP1m_no_1_fwd_complex; NTP1m_no_2_fwd_complex; NTP3v_no_1_fwd_complex; NTP3v_no_2_fwd_complex; NTPP1_no_1_fwd_complex; OPAHir_no_1_fwd_complex; P5CRm_no_1_fwd_complex; PDHa1_no_1_fwd_complex; PDHa2_no_1_fwd_complex; PI4PP_no_1_fwd_complex; PIACGT_no_1_fwd_complex; PIACGT_no_1_rvs_complex; PIACGT_no_2_fwd_complex; PIACGT_no_2_rvs_complex; PIPLC_no_1_fwd_complex; pla2_2_no_1_fwd_complex; pla2_2_no_2_fwd_complex; plipa2_no_1_fwd_complex; PPNCL3_no_1_fwd_complex; PROTRSm_no_1_fwd_complex; PUTA3_no_1_fwd_complex; PUTA3_no_1_rvs_complex; PUTA3_no_2_fwd_complex; PUTA3_no_2_rvs_complex; SBTPD_no_1_fwd_complex; SBTPD_no_1_rvs_complex; SERTRSm_no_1_fwd_complex; SPODM_no_1_fwd_complex; SPODM_no_2_fwd_complex; SPODMm_no_1_fwd_complex; SPODMm_no_2_fwd_complex; SPODMm_no_3_fwd_complex; SPODMm_no_4_fwd_complex; TRPS2_no_1_fwd_complex; TRPS2_no_2_fwd_complex; TRPS3r_no_1_fwd_complex; TRPS3r_no_1_rvs_complex; TRPS3r_no_2_fwd_complex; TRPS3r_no_2_rvs_complex; UDPDOLPT_no_1_fwd_complex; UREAt_no_1_fwd_complex; UREAt_no_2_fwd_complex; UREAt_no_3_fwd_complex; UREAt_no_4_fwd_complex; VALt5m_no_1_fwd_complex; VPAMT_no_1_fwd_complex; VPAMT_no_1_rvs_complex; XAND_no_1_fwd_complex; XAO2_no_1_fwd_complex; ABTDG_no_1_fwd_complex; ASNtm_no_1_fwd_complex; ASNtm_no_1_rvs_complex; 3HBCOAHLm_no_1_fwd_complex; GLNFRDOX_no_1_fwd_complex; FCYTB5R_no_1_fwd_complex; FCYTB5R_no_2_fwd_complex; NADHKm_no_1_fwd_complex; OSUCCCL_no_1_fwd_complex; OSUCCCLm_no_1_fwd_complex; ACOAO20p_no_1_fwd_complex; ACOAO22p_no_1_fwd_complex; ACOAO24p_no_1_fwd_complex; ACOAO04p_no_1_fwd_complex; ACOAO06p_no_1_fwd_complex; ACOAO08p_no_1_fwd_complex; GTP89H_no_1_fwd_complex; ICLx_no_1_fwd_complex; TRNAALAMET_no_1_fwd_complex; TRNAALAMET_no_1_rvs_complex; TRNAGUAMETc_no_1_fwd_complex; TRNAGUAMETc_no_1_rvs_complex; TRNAGUAMETm_no_1_fwd_complex; TRNAGUAMETm_no_1_rvs_complex; AKGDH1_no_1_fwd_complex; CYSTH2SS_no_1_fwd_complex; FOLR_no_1_fwd_complex; E3MMALOR_no_1_fwd_complex; DOLPPP_no_1_fwd_complex; TRNADMPPT_no_1_fwd_complex; HISTD_no_1_fwd_complex; PCH_no_1_fwd_complex; AGL_PP_no_1_fwd_complex; AGL_PP_no_2_fwd_complex; PAL_PP_no_1_fwd_complex.

Boundary reactions, cytoplasm, leaves the system: PAL_PP_no_2_fwd_complex; HXDCALOR_no_1_fwd_complex; DHORDm_no_1_fwd_complex; DHORDm_no_1_rvs_complex; ICDOXSUC_no_1_fwd_complex; ICDOXSUCm_no_1_fwd_complex; 2OXOADOX_no_1_fwd_complex; 2OXOADOX_no_2_fwd_complex; PGH_no_1_fwd_complex; PETH_no_1_fwd_complex; PEH_no_1_fwd_complex; URATEHO_no_1_fwd_complex; OLIGOPK_no_1_fwd_complex; OLIGOPK_no_1_rvs_complex; OLIGOPK_no_2_fwd_complex; OLIGOPK_no_2_rvs_complex; OLIGOPK_no_3_fwd_complex; OLIGOPK_no_3_rvs_complex; FCYTDESAT18_no_1_fwd_complex; FCYTDESAT18_no_2_fwd_complex; FOLR2m_no_1_fwd_complex; FOLR2m_no_1_rvs_complex; CHTNDAe_no_1_fwd_complex; NARGNHOX_no_1_fwd_complex; FICYTCS_no_1_fwd_complex; PDHbrm_no_1_fwd_complex; GALURUT_no_1_fwd_complex; GALURUT_no_1_rvs_complex; 3OASTO_no_1_fwd_complex; 3OASTO_no_1_rvs_complex; ECOAH9p_no_1_fwd_complex; ECOAH10p_no_1_fwd_complex; ECOAH12p_no_1_fwd_complex; SBTK6_no_1_fwd_complex; SBTK6_no_2_fwd_complex; SBTK6_no_3_fwd_complex; SBTK6_no_4_fwd_complex; HISTD1_no_1_fwd_complex; RNAUUM_no_1_fwd_complex; RNAUUM_no_1_rvs_complex; RNAUUM_no_2_fwd_complex; RNAUUM_no_2_rvs_complex; RNAUUM_no_3_fwd_complex; RNAUUM_no_3_rvs_complex; TRNAPSURI_no_1_fwd_complex; TRNAPSURI_no_1_rvs_complex; TRNAPSURI_no_2_fwd_complex; TRNAPSURI_no_2_rvs_complex; TRNAPSURI_no_3_fwd_complex; TRNAPSURI_no_3_rvs_complex; TRNAPSURI_no_4_fwd_complex; TRNAPSURI_no_4_rvs_complex; TRNAPSURI_no_5_fwd_complex; TRNAPSURI_no_5_rvs_complex; TRNAPSURIm_no_1_fwd_complex; TRNAPSURIm_no_1_rvs_complex; TRNAPSURIm_no_2_fwd_complex; TRNAPSURIm_no_2_rvs_complex; 4NPHPP_no_1_fwd_complex; PTPPALDHT_no_1_fwd_complex; PTPPALDHT_no_2_fwd_complex; MCPSULT_no_1_fwd_complex; ARDENDR_no_1_fwd_complex; ARDENDR_no_2_fwd_complex; ARDENDR_no_3_fwd_complex; ARDENDR_no_4_fwd_complex; ARDENDR_no_5_fwd_complex; ARDENDR_no_6_fwd_complex; 13DAMPPO_no_1_fwd_complex; 13DAMPPO_no_2_fwd_complex; 13DAMPPO_no_3_fwd_complex; AKGDH2_no_1_fwd_complex; ARGTRNATR_no_1_fwd_complex; GLUAATRANS_no_1_fwd_complex; GLUAATRANS_no_1_rvs_complex; ASPTRNAQL_no_1_fwd_complex; ASPTRNAQLm_no_1_fwd_complex; NTMELYSH_no_1_fwd_complex; NTMELYSH_no_2_fwd_complex; LPEAT_PP_no_1_fwd_complex; OXPTPH_no_1_fwd_complex; ALACPYRL_no_1_fwd_complex; ALACPYRL_no_2_fwd_complex; 4HTHBDH_no_1_fwd_complex; 4HTHBDH_no_1_rvs_complex; BTNCBXLH_no_1_fwd_complex; UPPDC2_no_1_fwd_complex; FAPTPAH_no_1_fwd_complex; 25DAPTPM_no_1_fwd_complex; 3H3M2OPR_no_1_fwd_complex; 3H3M2OPS_no_1_fwd_complex; BTNAPOCL_no_1_fwd_complex; DHDPP_no_1_fwd_complex; DHDPP_no_2_fwd_complex; GPIAT_no_1_fwd_complex; GPIAT_no_1_rvs_complex; GPIAT_no_2_fwd_complex; GPIAT_no_2_rvs_complex; CERASE224_no_1_fwd_complex; CERASE224_no_2_fwd_complex; CERASE226_no_1_fwd_complex; CERASE226_no_2_fwd_complex; 5HIURATEH_no_1_fwd_complex; PAOX_no_1_fwd_complex; PAOX_no_2_fwd_complex; PAOX_no_3_fwd_complex; MI3PS_no_1_fwd_complex; DKMPPDb_no_1_fwd_complex; DKMPPDa_no_1_fwd_complex; CYSST_no_1_fwd_complex; OGLYCOS_no_1_fwd_complex; OGLYCOS_no_1_rvs_complex; OGLYCOS_no_2_fwd_complex; OGLYCOS_no_2_rvs_complex; OGLYCOS_no_3_fwd_complex; OGLYCOS_no_3_rvs_complex; OGLYCOS_no_4_fwd_complex; OGLYCOS_no_4_rvs_complex; OACPN6OT_no_1_fwd_complex; PN6OLST_no_1_fwd_complex; OACPSST_no_1_fwd_complex; LPACPN6LPT_no_1_fwd_complex; LPTAYYLT_no_1_fwd_complex; LPPROTL_no_1_fwd_complex; SERSECTRSm_no_1_fwd_complex; SERSECTRS_no_1_fwd_complex; APCADVS_no_1_fwd_complex; SLD_no_1_fwd_complex; SLD_no_1_rvs_complex; DOLPMT5_no_1_fwd_complex; 16MANASE_no_1_fwd_complex; 16MANASE_no_1_rvs_complex; MLCLPNAT_no_1_fwd_complex; CLPNAH_no_1_fwd_complex; CLPNAH_no_2_fwd_complex; DAHSS_no_1_fwd_complex; Coq1_no_1_fwd_complex; Coq1_no_2_fwd_complex; TRNADHUS_no_1_fwd_complex; TRNADHUS_no_2_fwd_complex; PI1456PP_no_1_fwd_complex; ALTOX_no_1_fwd_complex; L_LACDm_no_1_fwd_complex; L_LACDm_no_2_fwd_complex; D_LACt_no_1_fwd_complex; D_LACt_no_1_rvs_complex; L_LACt_no_1_fwd_complex; L_LACt_no_1_rvs_complex; H2Stm_no_1_fwd_complex; H2Stm_no_1_rvs_complex.

Boundary reactions, cytoplasm, leaves the system: METtm_no_1_fwd_complex; METtm_no_1_rvs_complex; TRPtm_no_1_fwd_complex; TYRtm_no_1_fwd_complex; CYStm_no_1_fwd_complex; CYStm_no_1_rvs_complex; NADtm_no_1_fwd_complex; NADtm_no_1_rvs_complex; NADtm_no_2_fwd_complex; NADtm_no_2_rvs_complex; MALSUCCtm_no_1_fwd_complex; MALSUCCtm_no_1_rvs_complex; MALSUCCtm_no_2_fwd_complex; MALSUCCtm_no_2_rvs_complex; AKGMALtm_no_1_fwd_complex; THRtm_no_1_fwd_complex; 2HETHPPtm_no_1_fwd_complex; 2HETHPPtm_no_1_rvs_complex; SERtm_no_1_fwd_complex; FA183COAabcp_no_1_fwd_complex; FA183COAabcp_no_2_fwd_complex; FA240COAabcp_no_1_fwd_complex; FA240COAabcp_no_2_fwd_complex; FA260COAabcp_no_1_fwd_complex; FA260COAabcp_no_2_fwd_complex; ODCALOR_no_1_fwd_complex; ODCALOR_no_1_rvs_complex; 34HPPOR_no_1_fwd_complex; FLDO_no_1_fwd_complex; FLDO_no_2_fwd_complex; FTHFCLm_no_1_fwd_complex; FUMAC_no_1_fwd_complex; NTP3_no_1_fwd_complex; P5CDm_no_1_fwd_complex; PROtm_no_1_fwd_complex; PROtm_no_1_rvs_complex; RNA_no_1_fwd_complex; RNA_no_2_fwd_complex; RNA_no_3_fwd_complex; RNA_no_4_fwd_complex; RNA_no_5_fwd_complex; RNA_no_6_fwd_complex; RNA_no_7_fwd_complex; RNA_no_8_fwd_complex; RNA_no_9_fwd_complex; RNA_no_10_fwd_complex; RNA_no_11_fwd_complex; RNA_no_12_fwd_complex; DNA_no_1_fwd_complex; DNA_no_2_fwd_complex; DNA_no_3_fwd_complex; DNA_no_4_fwd_complex; PItv_no_1_fwd_complex; PItv_no_1_rvs_complex; ACACT9p_no_1_fwd_complex; ACACT9p_no_2_fwd_complex; ACACT9p_no_3_fwd_complex; ACOAO9p_no_1_fwd_complex; CERS124_no_1_fwd_complex; CERS124_no_2_fwd_complex; CERS126_no_1_fwd_complex; CERS126_no_2_fwd_complex; CERS224_no_1_fwd_complex; CERS224_no_2_fwd_complex; CERS226_no_1_fwd_complex; CERS226_no_2_fwd_complex; FA182COAabcp_no_1_fwd_complex; FA182COAabcp_no_2_fwd_complex; LGTHL_no_1_fwd_complex; PDE1_no_1_fwd_complex; PDE1_no_2_fwd_complex; PDE4_no_1_fwd_complex; TREHe_no_1_fwd_complex; PSERDv_PP_no_1_fwd_complex; CDPDGPm_PP_no_1_fwd_complex; CDPDGPm_PP_no_1_rvs_complex; 13BGH_no_1_fwd_complex; 13BGH_no_2_fwd_complex; 13BGH_no_3_fwd_complex; 13BGH_no_4_fwd_complex; 13GS_no_1_fwd_complex; 13GS_no_2_fwd_complex; 13GS_no_3_fwd_complex; 13GS_no_4_fwd_complex; 13GS_no_5_fwd_complex; 13GS_no_6_fwd_complex; 3DSPHR_no_1_fwd_complex; 3HAO_no_1_fwd_complex; AATA_no_1_fwd_complex; AATA_no_1_rvs_complex; ABTA_no_1_fwd_complex; ABTA_no_2_fwd_complex; ABUTDm_no_1_fwd_complex; ABUTDm_no_2_fwd_complex; ABUTDm_no_3_fwd_complex; ABUTDm_no_4_fwd_complex; ACACT1_no_1_fwd_complex; ACACT4p_no_1_fwd_complex; ACACT4p_no_2_fwd_complex; ACACT4p_no_3_fwd_complex; ACACT5p_no_1_fwd_complex; ACACT5p_no_2_fwd_complex; ACACT5p_no_3_fwd_complex; ACACT6p_no_1_fwd_complex; ACACT6p_no_2_fwd_complex; ACACT6p_no_3_fwd_complex; ACACT7p_no_1_fwd_complex; ACACT7p_no_2_fwd_complex; ACACT7p_no_3_fwd_complex; ACACT8p_no_1_fwd_complex; ACACT8p_no_2_fwd_complex; ACACT8p_no_3_fwd_complex; ACCOACr_no_1_fwd_complex; ACCOACr_no_1_rvs_complex; ACGAM6PS_no_1_fwd_complex; ACGAM6PS_no_1_rvs_complex; ACGAMPM_no_1_fwd_complex; ACGAMPM_no_1_rvs_complex; ACGKm_no_1_fwd_complex; ACGSm_no_1_fwd_complex; ACGSm_no_2_fwd_complex; ACLSm_no_1_fwd_complex; ACOAO4p_no_1_fwd_complex; ACOAO5p_no_1_fwd_complex; ACOAO6p_no_1_fwd_complex; ACOAO7p_no_1_fwd_complex; ACOAO8p_no_1_fwd_complex; ACOATA_no_1_fwd_complex; ACOATA_no_1_rvs_complex; ACOATAm_no_1_fwd_complex; ACOATAm_no_1_rvs_complex; ACOATAm_no_2_fwd_complex; ACOATAm_no_2_rvs_complex; ACOATAm_no_3_fwd_complex; ACOATAm_no_3_rvs_complex; ACOATAm_no_4_fwd_complex; ACOATAm_no_4_rvs_complex; ACOATAm_no_5_fwd_complex; ACOATAm_no_5_rvs_complex; ACOATAm_no_6_fwd_complex; ACOATAm_no_6_rvs_complex; ACONT_no_1_fwd_complex; ACONT_no_1_rvs_complex; ACONTm_no_1_fwd_complex; ACONTm_no_1_rvs_complex; ACONTm_no_2_fwd_complex; ACONTm_no_2_rvs_complex; ACOTAim_no_1_fwd_complex; ACS_no_1_fwd_complex; ACS_no_2_fwd_complex.

Boundary reactions, cytoplasm, leaves the system: ADCL_no_1_fwd_complex; ADCS_no_1_fwd_complex; ADK1m_no_1_fwd_complex; ADK1m_no_1_rvs_complex; ADMDC_no_1_fwd_complex; ADNCYC_no_1_fwd_complex; ADNCYC_no_2_fwd_complex; ADNK1_no_1_fwd_complex; ADPT_no_1_fwd_complex; ADSK_no_1_fwd_complex; ADSL1r_no_1_fwd_complex; ADSL1r_no_1_rvs_complex; ADSL2r_no_1_fwd_complex; ADSL2r_no_1_rvs_complex; ADSS_no_1_fwd_complex; AGAT_PP_no_1_fwd_complex; AGAT_PP_no_2_fwd_complex; AGPRim_no_1_fwd_complex; AHCi_no_1_fwd_complex; AICART_no_1_fwd_complex; AICART_no_1_rvs_complex; AIRCr_no_1_fwd_complex; AIRCr_no_1_rvs_complex; AKGDbm_no_1_fwd_complex; AKGDbm_no_2_fwd_complex; AKGDbm_no_3_fwd_complex; AKP1_no_1_fwd_complex; ALASm_no_1_fwd_complex; ALATA_L_no_1_fwd_complex; ALATA_L_no_1_rvs_complex; ALATRS_no_1_fwd_complex; ALCD19y_no_1_fwd_complex; ALCD19y_no_2_fwd_complex; ALCD2x_no_1_fwd_complex; ALCD2x_no_1_rvs_complex; ALCD2x_no_2_fwd_complex; ALCD2x_no_2_rvs_complex; ALCD2x_no_3_fwd_complex; ALCD2x_no_3_rvs_complex; ALDD19x_no_1_fwd_complex; ALDD2xm_no_1_fwd_complex; ALDD2xm_no_2_fwd_complex; ALDD2xm_no_3_fwd_complex; ALDD2xm_no_4_fwd_complex; ALLTAHr_no_1_fwd_complex; ALLTAHr_no_1_rvs_complex; ALLTNr_no_1_fwd_complex; ALLTNr_no_1_rvs_complex; ALLTNti_no_1_fwd_complex; ALLTNti_no_2_fwd_complex; ALLTNti_no_3_fwd_complex; ALPHNH_no_1_fwd_complex; AMETtm_no_1_fwd_complex; AMETtm_no_1_rvs_complex; AMID3_no_1_fwd_complex; AMPDA_no_1_fwd_complex; ANPRT_no_1_fwd_complex; ANS_no_1_fwd_complex; ANS_no_2_fwd_complex; ANS_no_3_fwd_complex; AP4AHr_no_1_fwd_complex; AP4AHr_no_1_rvs_complex; ARGN_no_1_fwd_complex; ARGN_no_2_fwd_complex; ARGSL_no_1_fwd_complex; ARGSL_no_1_rvs_complex; ARGSSr_no_1_fwd_complex; ARGSSr_no_1_rvs_complex; ARGTRS_no_1_fwd_complex; ARGTRSm_no_1_fwd_complex; ASADi_no_1_fwd_complex; ASNN_no_1_fwd_complex; ASNN_no_2_fwd_complex; ASNS1_no_1_fwd_complex; ASNS1_no_2_fwd_complex; ASNTRS_no_1_fwd_complex; ASNTRSm_no_1_fwd_complex; ASPCT_no_1_fwd_complex; ASPKi_no_1_fwd_complex; ASPTA_no_1_fwd_complex; ASPTA_no_1_rvs_complex; ASPTAm_no_1_fwd_complex; ASPTAm_no_1_rvs_complex; ASPTAp_no_1_fwd_complex; ASPTAp_no_1_rvs_complex; ASPTRS_no_1_fwd_complex; ASPTRSm_no_1_fwd_complex; ATP2tp_H_no_1_fwd_complex; ATP2tp_H_no_2_fwd_complex; ATPATF1_no_1_fwd_complex; ATPPRT_no_1_fwd_complex; ATPS3m_no_1_fwd_complex; ATPS3v_no_1_fwd_complex; ATPtp_H_no_1_fwd_complex; ATPtp_H_no_2_fwd_complex; BACCL_no_1_fwd_complex; BPNT_no_1_fwd_complex; BTSr_no_1_fwd_complex; BTSr_no_1_rvs_complex; C14STR_no_1_fwd_complex; C14STR_no_2_fwd_complex; C22STDS_no_1_fwd_complex; C22STDS_no_2_fwd_complex; C24STRer_no_1_fwd_complex; C24STRer_no_2_fwd_complex; C3STDH1_no_1_fwd_complex; C3STKR1_no_1_fwd_complex; C4STMO1_no_1_fwd_complex; C5STDS_no_1_fwd_complex; C8STI_no_1_fwd_complex; CATp_no_1_fwd_complex; CBPS_no_1_fwd_complex; CBPS_no_2_fwd_complex; CHLPCTD_no_1_fwd_complex; CHOLK_no_1_fwd_complex; CHORM_no_1_fwd_complex; CHORM_no_2_fwd_complex; CHORS_no_1_fwd_complex; CHRPL_no_1_fwd_complex; CHRPL_no_2_fwd_complex; CHTNS_no_1_fwd_complex; CHTNS_no_2_fwd_complex; CHTNS_no_3_fwd_complex; CITtam_no_1_fwd_complex; CITtam_no_1_rvs_complex; CITtam_no_2_fwd_complex; CITtam_no_2_rvs_complex; CITtam_no_3_fwd_complex; CITtam_no_3_rvs_complex; CITtcm_no_1_fwd_complex; CITtcm_no_1_rvs_complex; CITtcm_no_2_fwd_complex; CITtcm_no_2_rvs_complex; CLPNSm_PP_no_1_fwd_complex; CPPPGO_no_1_fwd_complex; CRNCARtm_no_1_fwd_complex; CSm_no_1_fwd_complex; CSNATm_no_1_fwd_complex; CSNATm_no_1_rvs_complex; CSNATm_no_2_fwd_complex; CSNATm_no_2_rvs_complex; CSNATp_no_1_fwd_complex; CSNATp_no_1_rvs_complex; CSNATr_no_1_fwd_complex; CSNATr_no_1_rvs_complex; CSNATr_no_2_fwd_complex; CSNATr_no_2_rvs_complex; CSND_no_1_fwd_complex; CSp_no_1_fwd_complex; CTPS1_no_1_fwd_complex.

Boundary reactions, cytoplasm, leaves the system: CYSS_no_1_fwd_complex; CYSTGL_no_1_fwd_complex; CYSTL_no_1_fwd_complex; CYSTRS_no_1_fwd_complex; CYSTS_no_1_fwd_complex; CYTD_no_1_fwd_complex; CYTDK2_no_1_fwd_complex; CYTK1_no_1_fwd_complex; CYTK1_no_1_rvs_complex; CYTK2_no_1_fwd_complex; CYTK2_no_1_rvs_complex; DADK_no_1_fwd_complex; DADK_no_1_rvs_complex; DAGCPT_PP_no_1_fwd_complex; DAGPYP_PP_no_1_fwd_complex; DAGPYP_PP_no_2_fwd_complex; DAGPYP_PP_no_3_fwd_complex; DAGPYPer_PP_no_1_fwd_complex; DAGPYPer_PP_no_2_fwd_complex; DB4PS_no_1_fwd_complex; DCMPDA_no_1_fwd_complex; DCMPDA_no_1_rvs_complex; DDPA_no_1_fwd_complex; DDPA_no_2_fwd_complex; DDPA_no_3_fwd_complex; DGK1_no_1_fwd_complex; DGK1_no_1_rvs_complex; DHAD1m_no_1_fwd_complex; DHAD2m_no_1_fwd_complex; DHAK_no_1_fwd_complex; DHFRi_no_1_fwd_complex; DHFS_no_1_fwd_complex; DHFS_no_2_fwd_complex; DHNPAm_no_1_fwd_complex; DHORTS_no_1_fwd_complex; DHORTS_no_1_rvs_complex; DHORTS_no_2_fwd_complex; DHORTS_no_2_rvs_complex; DHQS_no_1_fwd_complex; DHQTi_no_1_fwd_complex; DIPS_no_1_fwd_complex; D_LACDm_no_1_fwd_complex; D_LACDm_no_2_fwd_complex; D_LACDm_no_3_fwd_complex; D_LACt2_no_1_fwd_complex; DMATT_no_1_fwd_complex; DMATT_no_2_fwd_complex; DOLPMTcer_no_1_fwd_complex; DPCOAK_no_1_fwd_complex; DPMVD_no_1_fwd_complex; DPR_no_1_fwd_complex; DTMPK_no_1_fwd_complex; DTMPK_no_1_rvs_complex; DURIPP_no_1_fwd_complex; DURIPP_no_1_rvs_complex; DUTPDP_no_1_fwd_complex; DUTPDP_no_2_fwd_complex; ECOAH11p_no_1_fwd_complex; ECOAH11p_no_1_rvs_complex; ECOAH11p_no_2_fwd_complex; ECOAH11p_no_2_rvs_complex; ECOAH4p_no_1_fwd_complex; ECOAH4p_no_1_rvs_complex; ECOAH4p_no_2_fwd_complex; ECOAH4p_no_2_rvs_complex; ECOAH5p_no_1_fwd_complex; ECOAH5p_no_1_rvs_complex; ECOAH5p_no_2_fwd_complex; ECOAH5p_no_2_rvs_complex; ECOAH6p_no_1_fwd_complex; ECOAH6p_no_1_rvs_complex; ECOAH6p_no_2_fwd_complex; ECOAH6p_no_2_rvs_complex; ECOAH7p_no_1_fwd_complex; ECOAH7p_no_1_rvs_complex; ECOAH7p_no_2_fwd_complex; ECOAH7p_no_2_rvs_complex; ECOAH8p_no_1_fwd_complex; ECOAH8p_no_1_rvs_complex; ECOAH8p_no_2_fwd_complex; ECOAH8p_no_2_rvs_complex; EHGLAT_no_1_fwd_complex; EHGLAT_no_2_fwd_complex; ENO_no_1_fwd_complex; ENO_no_1_rvs_complex; ETHAK_no_1_fwd_complex; ETHAPT_PP_no_1_fwd_complex; ETHAPT_PP_no_1_rvs_complex; FA120ACPH_no_1_fwd_complex; FA120ACPH_no_1_rvs_complex; FA140ACPH_no_1_fwd_complex; FA140ACPH_no_1_rvs_complex; FA140COAabcp_no_1_fwd_complex; FA140COAabcp_no_2_fwd_complex; FA160ACPH_no_1_fwd_complex; FA160ACPH_no_1_rvs_complex; FA160COAabcp_no_1_fwd_complex; FA160COAabcp_no_2_fwd_complex; FA180ACPH_no_1_fwd_complex; FA180ACPH_no_1_rvs_complex; FA180COAabcp_no_1_fwd_complex; FA180COAabcp_no_2_fwd_complex; FA181COAabcp_no_1_fwd_complex; FA181COAabcp_no_2_fwd_complex; FACOAL160_no_1_fwd_complex; FACOAL160_no_2_fwd_complex; FACOAL160_no_3_fwd_complex; FACOAL181_no_1_fwd_complex; FACOAL181_no_2_fwd_complex; FACOAL181_no_3_fwd_complex; FACOAL182_no_1_fwd_complex; FACOAL182_no_2_fwd_complex; FACOAL182_no_3_fwd_complex; FADFMNtm_no_1_fwd_complex; FBA_no_1_fwd_complex; FBA_no_1_rvs_complex; FBA_no_2_fwd_complex; FBA_no_2_rvs_complex; FBP_no_1_fwd_complex; FBP26_no_1_fwd_complex; FBP26_no_2_fwd_complex; FCLTm_no_1_fwd_complex; FDH_no_1_fwd_complex; FDH_no_2_fwd_complex; FE2t_no_1_fwd_complex; FE2t_no_2_fwd_complex; FKYNH_no_1_fwd_complex; FMETTRSm_no_1_fwd_complex; FMNAT_no_1_fwd_complex; FRTT_no_1_fwd_complex; FTHFCL_no_1_fwd_complex; FTHFLi_no_1_fwd_complex; FUM_no_1_fwd_complex; FUM_no_1_rvs_complex; FUMm_no_1_fwd_complex; FUMm_no_1_rvs_complex; G3PD1ir_no_1_fwd_complex; G3PD1irm_no_1_fwd_complex; G3PDm_no_1_fwd_complex; G3PT_no_1_fwd_complex; G5SD_no_1_fwd_complex; G6PDH2_no_1_fwd_complex; GALU_no_1_fwd_complex; GALU_no_1_rvs_complex; GAPD_no_1_fwd_complex; GAPD_no_1_rvs_complex; GARFTi_no_1_fwd_complex; GAT2_PP_no_1_fwd_complex; GAT2_PP_no_2_fwd_complex; GCCam_no_1_fwd_complex.

Boundary reactions, cytoplasm, leaves the system: GCCam_no_1_rvs_complex; GCCam_no_2_fwd_complex; GCCam_no_2_rvs_complex; GCCam_no_3_fwd_complex; GCCam_no_3_rvs_complex; GCCam_no_4_fwd_complex; GCCam_no_4_rvs_complex; GCCbim_no_1_fwd_complex; GCCbim_no_2_fwd_complex; GCCbim_no_3_fwd_complex; GCCbim_no_4_fwd_complex; GCCcm_no_1_fwd_complex; GCCcm_no_1_rvs_complex; GCCcm_no_2_fwd_complex; GCCcm_no_2_rvs_complex; GCCcm_no_3_fwd_complex; GCCcm_no_3_rvs_complex; GCCcm_no_4_fwd_complex; GCCcm_no_4_rvs_complex; GF6PTA_no_1_fwd_complex; GHMT2r_no_1_fwd_complex; GHMT2r_no_1_rvs_complex; GHMT2rm_no_1_fwd_complex; GHMT2rm_no_1_rvs_complex; GK1_no_1_fwd_complex; GK1_no_1_rvs_complex; GLCGSD_no_1_fwd_complex; GLCGSD_no_2_fwd_complex; GLCP_no_1_fwd_complex; GLCS2_no_1_fwd_complex; GLCS2_no_2_fwd_complex; GLNS_no_1_fwd_complex; GLNTRS_no_1_fwd_complex; GLPT_no_1_fwd_complex; GLU5K_no_1_fwd_complex; GLUCYS_no_1_fwd_complex; GLUDC_no_1_fwd_complex; GLUDC_no_2_fwd_complex; GLUDxi_no_1_fwd_complex; GLUDyi_no_1_fwd_complex; GLUPRT_no_1_fwd_complex; GLUSx_no_1_fwd_complex; GLUTRS_no_1_fwd_complex; GLUTRSm_no_1_fwd_complex; GLYCt_no_1_fwd_complex; GLYCt_no_1_rvs_complex; GLYCt_no_2_fwd_complex; GLYCt_no_2_rvs_complex; GLYCt_no_3_fwd_complex; GLYCt_no_3_rvs_complex; GLYK_no_1_fwd_complex; GLYOX_no_1_fwd_complex; GLYTRS_no_1_fwd_complex; GMPS2_no_1_fwd_complex; GND_no_1_fwd_complex; GPDDA1_no_1_fwd_complex; GPDDA1_no_2_fwd_complex; GRTT_no_1_fwd_complex; GRTT_no_2_fwd_complex; GTHO_no_1_fwd_complex; GTHO_no_2_fwd_complex; GTHO_no_3_fwd_complex; GTHOm_no_1_fwd_complex; GTHOm_no_2_fwd_complex; GTHPm_no_1_fwd_complex; GTHPm_no_2_fwd_complex; GTHS_no_1_fwd_complex; GTPCII_no_1_fwd_complex; GTPH1_no_1_fwd_complex; GTPH1_no_2_fwd_complex; GUAD_no_1_fwd_complex; GUAPRT_no_1_fwd_complex; H2Ot_no_1_fwd_complex; H2Ot_no_1_rvs_complex; HACD10p_no_1_fwd_complex; HACD10p_no_1_rvs_complex; HACD10p_no_2_fwd_complex; HACD10p_no_2_rvs_complex; HACD10p_no_3_fwd_complex; HACD10p_no_3_rvs_complex; HACD4p_no_1_fwd_complex; HACD4p_no_1_rvs_complex; HACD4p_no_2_fwd_complex; HACD4p_no_2_rvs_complex; HACD4p_no_3_fwd_complex; HACD4p_no_3_rvs_complex; HACD5p_no_1_fwd_complex; HACD5p_no_1_rvs_complex; HACD5p_no_2_fwd_complex; HACD5p_no_2_rvs_complex; HACD5p_no_3_fwd_complex; HACD5p_no_3_rvs_complex; HACD6p_no_1_fwd_complex; HACD6p_no_1_rvs_complex; HACD6p_no_2_fwd_complex; HACD6p_no_2_rvs_complex; HACD6p_no_3_fwd_complex; HACD6p_no_3_rvs_complex; HACD7p_no_1_fwd_complex; HACD7p_no_1_rvs_complex; HACD7p_no_2_fwd_complex; HACD7p_no_2_rvs_complex; HACD7p_no_3_fwd_complex; HACD7p_no_3_rvs_complex; HACD8p_no_1_fwd_complex; HACD8p_no_1_rvs_complex; HACD8p_no_2_fwd_complex; HACD8p_no_2_rvs_complex; HACD8p_no_3_fwd_complex; HACD8p_no_3_rvs_complex; HACNHm_no_1_fwd_complex; HACNHm_no_1_rvs_complex; HCITSm_no_1_fwd_complex; HCITSm_no_2_fwd_complex; HCYSMT_no_1_fwd_complex; HCYSMT_no_2_fwd_complex; HETZK_no_1_fwd_complex; HETZK_no_2_fwd_complex; HEX1_no_1_fwd_complex; HEX1_no_2_fwd_complex; HEX1_no_3_fwd_complex; HEX1_no_4_fwd_complex; HEX4_no_1_fwd_complex; HEX4_no_2_fwd_complex; HEX4_no_3_fwd_complex; HEX4_no_4_fwd_complex; HEX7_no_1_fwd_complex; HEX7_no_2_fwd_complex; HEX7_no_3_fwd_complex; HEX7_no_4_fwd_complex; HISTP_no_1_fwd_complex; HISTRS_no_1_fwd_complex; HISTRSm_no_1_fwd_complex; HKYNH_no_1_fwd_complex; HMBS_no_1_fwd_complex; HMGCOAR_no_1_fwd_complex; HMGCOAR_no_1_rvs_complex; HMGCOAS_no_1_fwd_complex; HMGCOAS_no_1_rvs_complex; HPPKm_no_1_fwd_complex; HPROa_no_1_fwd_complex; HSDxi_no_1_fwd_complex; HSDyi_no_1_fwd_complex; HSERTA_no_1_fwd_complex; HSK_no_1_fwd_complex; HSTPT_no_1_fwd_complex; HXPRT_no_1_fwd_complex; HXPRT_no_2_fwd_complex; ICDHy_no_1_fwd_complex; ICL_no_1_fwd_complex.

Boundary reactions, cytoplasm, leaves the system: GLYCLTDy_no_1_fwd_complex; GLYCLTDy_no_1_rvs_complex; IG3PS_no_1_fwd_complex; IGPDH_no_1_fwd_complex; IGPS_no_1_fwd_complex; ILETA_no_1_fwd_complex; ILETA_no_1_rvs_complex; ILETRS_no_1_fwd_complex; ILETRSm_no_1_fwd_complex; IMPC_no_1_fwd_complex; IMPC_no_1_rvs_complex; IPDDI_no_1_fwd_complex; IPDDI_no_1_rvs_complex; IPMD_no_1_fwd_complex; IPPMIa_no_1_fwd_complex; IPPMIa_no_1_rvs_complex; IPPMIb_no_1_fwd_complex; IPPMIb_no_1_rvs_complex; IPPS_no_1_fwd_complex; KARA1im_no_1_fwd_complex; KYN_no_1_fwd_complex; KYN3OX_no_1_fwd_complex; LEUTA_no_1_fwd_complex; LEUTA_no_1_rvs_complex; LEUTRS_no_1_fwd_complex; LEUTRSm_no_1_fwd_complex; LNS14DM_no_1_fwd_complex; LNS14DM_no_2_fwd_complex; LNS14DM_no_3_fwd_complex; LNSTLS_no_1_fwd_complex; LYSTRS_no_1_fwd_complex; LYSTRSm_no_1_fwd_complex; MALS_no_1_fwd_complex; MALS_no_2_fwd_complex; MALSp_no_1_fwd_complex; MALtm_no_1_fwd_complex; MALtm_no_2_fwd_complex; MAN1PT_no_1_fwd_complex; MAN1PT_no_2_fwd_complex; MAN6PI_no_1_fwd_complex; MAN6PI_no_1_rvs_complex; MCITDm_no_1_fwd_complex; MCITDm_no_1_rvs_complex; MCOATA_no_1_fwd_complex; MCOATA_no_1_rvs_complex; MCOATAm_no_1_fwd_complex; MCOATAm_no_1_rvs_complex; MCOATAm_no_2_fwd_complex; MCOATAm_no_2_rvs_complex; MCOATAm_no_3_fwd_complex; MCOATAm_no_3_rvs_complex; MCOATAm_no_4_fwd_complex; MCOATAm_no_4_rvs_complex; MCOATAm_no_5_fwd_complex; MCOATAm_no_5_rvs_complex; MCOATAm_no_6_fwd_complex; MCOATAm_no_6_rvs_complex; MDH_no_1_fwd_complex; MDH_no_1_rvs_complex; MDHm_no_1_fwd_complex; MDHm_no_1_rvs_complex; MDHp_no_1_fwd_complex; MDHp_no_1_rvs_complex; MDRPD_no_1_fwd_complex; ME1m_no_1_fwd_complex; METAT_no_1_fwd_complex; METS_no_1_fwd_complex; METS_no_2_fwd_complex; METTRS_no_1_fwd_complex; METTRSm_no_1_fwd_complex; MEVK1_no_1_fwd_complex; MI1PP_no_1_fwd_complex; MOHMT_no_1_fwd_complex; MTHFD_no_1_fwd_complex; MTHFD_no_1_rvs_complex; MTHFD2i_no_1_fwd_complex; MTHFDm_no_1_fwd_complex; MTHFDm_no_1_rvs_complex; MTHFR3_no_1_fwd_complex; MTHFR3_no_2_fwd_complex; MTRI_no_1_fwd_complex; MTRI_no_1_rvs_complex; NADK_no_1_fwd_complex; NADK_no_2_fwd_complex; NADKm_no_1_fwd_complex; NADKm_no_2_fwd_complex; NADS1_no_1_fwd_complex; NAPRT_no_1_fwd_complex; NAPRTm_no_1_fwd_complex; NDP3_no_1_fwd_complex; NDP3_no_2_fwd_complex; NDPK1_no_1_fwd_complex; NDPK1_no_1_rvs_complex; NDPK1_no_2_fwd_complex; NDPK1_no_2_rvs_complex; NDPK2_no_1_fwd_complex; NDPK2_no_1_rvs_complex; NDPK3_no_1_fwd_complex; NDPK3_no_1_rvs_complex; NDPK4_no_1_fwd_complex; NDPK4_no_1_rvs_complex; NDPK5_no_1_fwd_complex; NDPK5_no_1_rvs_complex; NDPK5_no_2_fwd_complex; NDPK5_no_2_rvs_complex; NDPK6_no_1_fwd_complex; NDPK6_no_1_rvs_complex; NDPK7_no_1_fwd_complex; NDPK7_no_1_rvs_complex; NDPK8_no_1_fwd_complex; NDPK8_no_1_rvs_complex; NH4t_no_1_fwd_complex; NH4t_no_1_rvs_complex; NH4t_no_2_fwd_complex; NH4t_no_2_rvs_complex; NMNAT_no_1_fwd_complex; NMNATm_no_1_fwd_complex; NNAMr_no_1_fwd_complex; NNAMr_no_1_rvs_complex; NNAMrm_no_1_fwd_complex; NNAMrm_no_1_rvs_complex; NNAT_no_1_fwd_complex; NNATm_no_1_fwd_complex; NNDPR_no_1_fwd_complex; NTD4_no_1_fwd_complex; NTRLASE_no_1_fwd_complex; NTRLASE_no_2_fwd_complex; NTRLASE_no_3_fwd_complex; OAAt2m_no_1_fwd_complex; OCBTi_no_1_fwd_complex; OMCDC_no_1_fwd_complex; OMPDC_no_1_fwd_complex; ORNDC_no_1_fwd_complex; ORNt3m_no_1_fwd_complex; ORNt3m_no_2_fwd_complex; ORNTA_no_1_fwd_complex; ORNTACim_no_1_fwd_complex; ORPT_no_1_fwd_complex; ORPT_no_1_rvs_complex; PANTS_no_1_fwd_complex; PAPSR_no_1_fwd_complex; PC_no_1_fwd_complex; PDHcm_no_1_fwd_complex; PDHcm_no_2_fwd_complex; PDHcm_no_3_fwd_complex; PETHCT_no_1_fwd_complex; PETOHM_PP_no_1_fwd_complex; PFK_no_1_fwd_complex; PFK26_no_1_fwd_complex; PFK26_no_2_fwd_complex.